544580.0 (lanl/friendlyNets): Vitamin B6 metabolism
Organism: Actinomyces oris
5 reactions and 5 genes.
The model file names no subsystems; reactions are grouped by the subsystem or pathway that their identifiers have in BiGG, VMH, KEGG or MetaCyc, so a group may be only a fragment of its pathway.

- Pyridoxal + ATP → Pyridoxal phosphate + ADP + H+ in the cytosol. ATP:pyridoxal 5'-phosphotransferase (EC 2.7.1.35), encoded by WP_060957055.1.
- 4-(Phosphonooxy)-threonine + H2O → 4-Hydroxy-L-threonine + Phosphate in the cytosol. O-Phospho-4-hydroxy-L-threonine phospho-lyase (adding water) (EC 4.2.3.1), encoded by WP_060957080.1.
- PM + ATP → Pyridoxamine phosphate + ADP + H+ in the cytosol. ATP:pyridoxal 5'-phosphotransferase (EC 2.7.1.35), encoded by WP_060957055.1.
- L-Glutamine + Glyceraldehyde3-phosphate + D-Ribulose5-phosphate → 3 H2O + Phosphate + Pyridoxal phosphate + L-Glutamate + H+ in the cytosol. Pyridoxal 5-phosphate synthase, encoded by WP_208854600.1 or WP_081093158.1.
- 2-Oxoglutarate + 4-(Phosphonooxy)-threonine ⇌ 2-Oxo-3-hydroxy-4-phosphobutanoate + L-Glutamate in the cytosol. O-Phospho-4-hydroxy-L-threonine:2-oxoglutarate aminotransferase (EC 2.6.1.52), encoded by WP_060957094.1.